One subsystem of Coprococcus eutactus ATCC 27759 (cgj-tang/MAMBO_MCMC_run), a genome-scale metabolic model of Coprococcus eutactus ATCC 27759: 11 reactions and 5 genes.
The model file names no subsystems; reactions are grouped by the subsystem or pathway that their identifiers have in BiGG, VMH, KEGG or MetaCyc, so a group may be only a fragment of its pathway.

- 2 Acetyl-CoA <=> Acetoacetyl-CoA + CoA in the cytosol. acetyl-CoA C-acetyltransferase (EC 2.3.1.9), encoded by 0000000.0.peg.2036 [g19] or 0000000.0.peg.2036 [g19].
- Acetoacetyl-CoA + H+ + NADH <=> (S)-3-hydroxybutanoyl-CoA(4-) + NAD+ in the cytosol. 3-hydroxyacyl-CoA dehydrogenase (acetoacetyl-CoA) (EC 1.1.1.35), no gene assigned.
- Acetyl-CoA + Butanoyl-CoA <=> 3-Oxohexanoyl-CoA + CoA in the cytosol. acetyl-CoA C-acyltransferase (butanoyl-CoA) (r) (EC 2.3.1.16), encoded by 0000000.0.peg.2036 [g19] or 0000000.0.peg.2036 [g19].
- Acetyl-CoA + Hexanoyl-CoA (n-C6:0CoA) <=> 3-Oxooctanoyl-CoA + CoA in the cytosol. acetyl-CoA C-acyltransferase (hexanoyl-CoA) (r) (EC 2.3.1.16), encoded by 0000000.0.peg.2036 [g19].
- Acetyl-CoA + Octanoyl-CoA (n-C8:0CoA) <=> 3-Oxodecanoyl-CoA + CoA in the cytosol. acetyl-CoA C-acyltransferase (octanoyl-CoA) (r) (EC 2.3.1.16), encoded by 0000000.0.peg.2036 [g19].
- Acetyl-CoA + Decanoyl-CoA (n-C10:0CoA) <=> 3-Oxododecanoyl-CoA + CoA in the cytosol. acetyl-CoA C-acyltransferase (decanoyl-CoA) (r) (EC 2.3.1.16), encoded by 0000000.0.peg.2036 [g19].
- Acetyl-CoA + Dodecanoyl-CoA (n-C12:0CoA) <=> 3-Oxotetradecanoyl-CoA + CoA in the cytosol. acetyl-CoA C-acyltransferase (dodecanoyl-CoA) (r) (EC 2.3.1.16), encoded by 0000000.0.peg.2036 [g19].
- Acetyl-CoA + Tetradecanoyl-CoA (n-C14:0CoA) <=> 3-oxopalmitoyl-CoA(4-) + CoA in the cytosol. acetyl-CoA C-acyltransferase (tetradecanoyl-CoA) (r) (EC 2.3.1.16), encoded by 0000000.0.peg.2036 [g19].
- acyl carrier protein + Acetyl-CoA <=> Acetyl-ACP + CoA in the cytosol. Acetyl-CoA ACP transacylase (EC 2.3.1.38), encoded by 0000000.0.peg.1608 [g8] and 0000000.0.peg.1737 [g9] and 0000000.0.peg.1740 [g10].
- Acetyl-ACP + H+ + Malonyl-[acyl-carrier protein] => acyl carrier protein + Acetoacetyl-ACP + CO2 in the cytosol. beta-ketoacyl-ACP synthase (EC 2.3.1.41), encoded by 0000000.0.peg.1608 [g8] and 0000000.0.peg.1737 [g9] and 0000000.0.peg.1740 [g10].
- acyl carrier protein + Malonyl-CoA <=> CoA + Malonyl-[acyl-carrier protein] in the cytosol. Malonyl-CoA-ACP transacylase (EC 2.3.1.85), encoded by 0000000.0.peg.1612 [g3].

Subsystem: Membrane Lipid Metabolism